AGORA 1.03 Enterobacter hormaechei YT2: Galactose metabolism
Organism: Enterobacter hormaechei YT2
11 reactions and 12 genes.

- 6-Phospho-D-galactose <=> D-Tagatose 6-phosphate in the cytosol. galactose-6-phosphate isomerase, encoded by g.25881.CDS.2834.
- D-Galactonate => 2-Dehydro-3-deoxy-D-galactonate + Water in the cytosol. galactonate dehydratase (EC 4.2.1.140, 4.2.1.6), encoded by ((g.25881.CDS.4000)) or ((g.25881.CDS.4000)).
- 2-Dehydro-3-deoxy-D-galactonate + ATP => 2-Dehydro-3-deoxy-D-galactonate 6-phosphate + ADP + proton in the cytosol. 2-dehydro-3-deoxygalactonokinase (EC 2.7.1.178, 2.7.1.58), encoded by g.25881.CDS.4142.
- 2-Dehydro-3-deoxy-D-galactonate 6-phosphate <=> Glyceraldehyde 3-phosphate + pyruvate in the cytosol. 2-dehydro-3-deoxy-6-phosphogalactonate aldolase (EC 4.1.2.21, 4.1.2.55), encoded by ((g.25881.CDS.4081)) or ((g.25881.CDS.432)).
- D-Tagatose 1,6-biphosphate <=> Dihydroxyacetone phosphate + Glyceraldehyde 3-phosphate in the cytosol. Tagatose-bisphosphate aldolase (EC 4.1.2.40), encoded by g.25881.CDS.3853.
- Water + Lactose => D-Galactose + D-glucose in the cytosol. b-galactosidase (EC 3.2.1.108, 3.2.1.23), encoded by ((g.25881.CDS.2829)) or ((g.25881.CDS.2829)).
- ATP + D-Galactose => ADP + (2R,3R,4S,5R,6R)-3,4,5-trihydroxy-6-(hydroxymethyl)oxan-2-yl phosphate + proton in the cytosol. Galactokinase, encoded by g.25881.CDS.4345.
- (2R,3R,4S,5R,6R)-3,4,5-trihydroxy-6-(hydroxymethyl)oxan-2-yl phosphate + proton + UTP <=> Diphosphate + UDP-D-galactose(2-) in the cytosol. Galactose-1-Phosphate Uridylyltransferase (EC 2.7.7.10, 2.7.7.64), encoded by g.25881.CDS.4015.
- UDPglucose <=> UDP-D-galactose(2-) in the cytosol. UDPglucose 4-Epimerase (EC 5.1.3.2), encoded by g.25881.CDS.3914.
- (2R,3R,4S,5R,6R)-3,4,5-trihydroxy-6-(hydroxymethyl)oxan-2-yl phosphate + UDPglucose <=> D-Glucose 1-phosphate + UDP-D-galactose(2-) in the cytosol. UDPglucose-Hexose-1-Phosphate Uridylyltransferase (EC 2.7.7.12), no gene assigned.
- D-Glucose 1-phosphate + proton + UTP <=> Diphosphate + UDPglucose in the cytosol. UTP-Glucose-1-Phosphate Uridylyltransferase, encoded by g.25881.CDS.1344 or g.25881.CDS.1349.

Genes: g.25881.CDS.4142, g.25881.CDS.4081, g.25881.CDS.432, g.25881.CDS.2834, g.25881.CDS.4000, g.25881.CDS.4345, g.25881.CDS.4015, g.25881.CDS.1344, g.25881.CDS.1349, g.25881.CDS.2829, g.25881.CDS.3853, g.25881.CDS.3914